De Novo Triacylglycerol Biosynthesis TG(20:5(5Z,8Z,11Z,14Z,17Z)/22:1(13Z)/22:6(4Z,7Z,10Z,13Z,16Z,19Z)) (SMP0076955, PW077971)

Organism: Bos taurus
Category: Metabolic

Description:
A triglyceride (TG, triacylglycerol, TAG, or triacylglyceride) is an ester derived from glycerol and three fatty acids. Triglycerides are the main constituents of body fat in humans and other animals, as well as vegetable fat. They are also present in the blood to enable the bidirectional transference of adipose fat and blood glucose from the liver, and are a major component of human skin oils (Wikipedia). De novo biosynthesis of triglycerides is also known as the phosphatidic acid pathway, and it is mainly associated with the liver and adipose tissue. All membrane-localized enzymes are coloured dark green in the image. First, dihydroxyacetone phosphate (or glycerone phosphate) from glycolysis is used by the cytosolic enzyme glycerol-3-phosphate dehydrogenase [NAD(+)] to synthesize sn-glycerol 3-phosphate. Second, the mitochondrial outer membrane enzyme glycerol-3-phosphate acyltransferase esterifies an acyl-group to the sn-1 position of sn-glycerol 3-phosphate to form 1-acyl-sn-glycerol 3-phosphate (lysophosphatidic acid or LPA). The next three steps are localized to the endoplasmic reticulum membrane. The enzyme 1-acyl-sn-glycerol-3-phosphate acyltransferase converts LPA into phosphatidic acid (1,2-diacyl-sn-glycerol 3-phosphate) by esterifying an acyl-group to the sn-2 position of the glycerol backbone. Next, magnesium-dependent phosphatidate phosphatase catalyzes the conversion of phosphatidic acid into diacylglycerol. Last, the enzyme diacylglycerol O-acyltransferase synthesizes triacylglycerol from diacylglycerol and a fatty acyl-CoA.

Proteins:
Glycerol-3-phosphate dehydrogenase [NAD(+)], cytoplasmic (GPD1, Q5EA88); Dihydroxyacetone phosphate acyltransferase (GNPAT, A4IF87); Lipin 1 (LPIN1, E1BPE8); Diacylglycerol O-acyltransferase 1 (DGAT1, Q8MK44); 1-acyl-sn-glycerol-3-phosphate acyltransferase alpha (AGPAT1, Q95JH2)

Metabolites:
Coenzyme A; DG(20:5(5Z,8Z,11Z,14Z,17Z)/22:1(13Z)/0:0); Dihydroxyacetone phosphate; Docosahexaenoyl-CoA; Eicosapentaenoyl-CoA; Erucoyl-CoA; Glycerol 3-phosphate; Hydrogen Ion; LPA(20:5(5Z,8Z,11Z,14Z,17Z)/0:0); NAD; NADH; PA(20:5(5Z,8Z,11Z,14Z,17Z)/22:1(13Z)); Phosphate; TG(20:5(5Z,8Z,11Z,14Z,17Z)/22:1(13Z)/22:6(4Z,7Z,10Z,13Z,16Z,19Z)); Water

Steps:
1. NADH + Dihydroxyacetone phosphate + Hydrogen Ion => NAD + Glycerol 3-phosphate; enzyme: Glycerol-3-phosphate dehydrogenase [NAD(+)], cytoplasmic (GPD1)
2. Eicosapentaenoyl-CoA + Glycerol 3-phosphate => Coenzyme A + LPA(20:5(5Z,8Z,11Z,14Z,17Z)/0:0); enzyme: Dihydroxyacetone phosphate acyltransferase (GNPAT)
3. Transport: LPA(20:5(5Z,8Z,11Z,14Z,17Z)/0:0) [Mitochondrial Outer Membrane] => LPA(20:5(5Z,8Z,11Z,14Z,17Z)/0:0) [Endoplasmic Reticulum Membrane]
4. LPA(20:5(5Z,8Z,11Z,14Z,17Z)/0:0) + Erucoyl-CoA => Coenzyme A + PA(20:5(5Z,8Z,11Z,14Z,17Z)/22:1(13Z)); enzyme: 1-acyl-sn-glycerol-3-phosphate acyltransferase alpha (AGPAT1)
5. Water + PA(20:5(5Z,8Z,11Z,14Z,17Z)/22:1(13Z)) => DG(20:5(5Z,8Z,11Z,14Z,17Z)/22:1(13Z)/0:0) + Phosphate; enzyme: Lipin 1 (LPIN1)
6. Docosahexaenoyl-CoA + DG(20:5(5Z,8Z,11Z,14Z,17Z)/22:1(13Z)/0:0) => Coenzyme A + TG(20:5(5Z,8Z,11Z,14Z,17Z)/22:1(13Z)/22:6(4Z,7Z,10Z,13Z,16Z,19Z)); enzyme: Diacylglycerol O-acyltransferase 1 (DGAT1)

Linked pathways:
Glycolysis via Dihydroxyacetone phosphate